AGORA2 Mycobacterium avium subsp paratuberculosis S397: Exchange/demand reaction
Organism: Mycobacterium avium subsp paratuberculosis S397
133 reactions and 116 genes.
Reactions are grouped by the subsystem they have in other AGORA2 strains.

1. Demand for ATP, Cytosolic
   ATP + H2O -> ADP + H+ + phosphate  (cytoplasm)

2. DNA replication
   -> DNA replication  (cytoplasm)
   Genes: (MAPS_RS11115 or WP_003874375.1) and unknown gene and MAPS_RS20530 and MAPS_RS05840 and MAPS_RS20535 and MAPS_RS11095 and (MAPS_RS19745 or MAPS_RS11150) and (WP_003872505.1 or MAPS_RS02045) and unknown genes and MAPS_RS18515 and MAPS_RS06345 and (WP_003874365.1 or MAPS_RS12770 or WP_003874731.1 or MAPS_RS18145) and unknown gene and MAPS_RS03675 and MAPS_RS11110 and MAPS_RS14330 and (MAPS_RS09400 or WP_003874918.1 or WP_023882175.1 or WP_003876241.1 or MAPS_RS11345 or MAPS_RS13660 or WP_003874423.1 or WP_003872849.1) and unknown gene and MAPS_RS11090 and (MAPS_RS05850 or WP_023862894.1) and MAPS_RS13990 and MAPS_RS02245

3. Protein biosynthesis
   -> Protein biosynthesis  (cytoplasm)
   Genes: (MAPS_RS06955 or MAPS_RS09140) and MAPS_RS07010 and unknown gene and MAPS_RS20270 and MAPS_RS07030 and unknown gene and (MAPS_RS05655 or MAPS_RS09125) and MAPS_RS06950 and MAPS_RS07020 and unknown gene and MAPS_RS12760 and MAPS_RS07005 and MAPS_RS07035 and MAPS_RS17195 and MAPS_RS14050 and MAPS_RS20245 and MAPS_RS18285 and MAPS_RS07015 and MAPS_RS06685 and MAPS_RS07235 and MAPS_RS06620 and MAPS_RS06690 and MAPS_RS01060 and MAPS_RS07055 and unknown genes and MAPS_RS06675 and MAPS_RS06965 and MAPS_RS18315 and MAPS_RS07025 and MAPS_RS07230 and MAPS_RS02745 and MAPS_RS06930 and MAPS_RS03280 and unknown gene and MAPS_RS14225 and MAPS_RS02820 and MAPS_RS06960 and MAPS_RS19690 and (WP_031352203.1 or MAPS_RS02230) and MAPS_RS14425 and MAPS_RS07160 and MAPS_RS14035 and MAPS_RS14030 and MAPS_RS12775 and MAPS_RS07295 and MAPS_RS14120 and MAPS_RS15820 and (MAPS_RS09145 or MAPS_RS12765) and MAPS_RS18520 and MAPS_RS06970 and MAPS_RS11530 and MAPS_RS06940 and MAPS_RS14520 and MAPS_RS20275 and unknown gene and MAPS_RS06925 and unknown gene and MAPS_RS05685 and MAPS_RS05785 and MAPS_RS07050 and MAPS_RS18310 and MAPS_RS14400 and MAPS_RS07040 and MAPS_RS06935 and MAPS_RS06945 and (MAPS_RS09135 or MAPS_RS07335) and MAPS_RS07155 and MAPS_RS06615 and MAPS_RS03565 and MAPS_RS12870 and MAPS_RS20455 and unknown gene and MAPS_RS06695 and MAPS_RS20240 and MAPS_RS02875 and MAPS_RS07045

4. RNA transcription
   -> RNA transcription  (cytoplasm)
   Genes: unknown gene and MAPS_RS07205 and MAPS_RS14415 and MAPS_RS10985 and unknown gene and MAPS_RS07210 and (MAPS_RS11085 or WP_042632820.1) and MAPS_RS06680 and unknown gene and MAPS_RS14755 and unknown gene and (MAPS_RS14305 or WP_003875049.1) and MAPS_RS15240

Boundary reactions, cytoplasm, leaves the system: 4-Hydroxy-benzyl alcohol; 5-deoxyribose; 5-Methylthio-D-ribose; S-Adenosyl-4-methylthio-2-oxobutanoate; Biotin; 5-Deoxyadenosine; Menaquinol 7; Menaquinol 8; teichuronic acid (GlcA + GalNac, 45 repeating unit); [ThiS protein].

Boundary reactions, extracellular, both ways: 7-Aminoclonazepam; chenodeoxycholate; L-cysteate(1-); Acetate; Acetaldehyde; Adenine; Adenosylcobalamin; L-alanyl-L-aspartate; L-alanyl-L-glutamine; L-alanyl-L-glutamate; L-alanylglycine; L-alanyl-L-histidine; L-alanyl-L-leucine; L-alanyl-L-threonine; 7-Amino Nitrozepam; L-arabinose; arsenite; arsenate; N(alpha)-Benzyloxycarbonyl-L-leucine; butanesulfonate; benzoate; Benzamide; calcium(2+); Cob(I)alamin; Cob(II)alamin; Cadmium; L-cysteinylglycine; Chloramphenicol; Cholate; Citrate; Chloride; Carbon dioxide; Co2+; Cu2+; L-cysteine; Clonazepam; deoxycholic acid; Gemcitabine; 2,2-Difluorodeoxyuridine; glycochenodeoxycholate; 2,3-dihydroxicinnamic acid; 3-(2,3-Dihydroxyphenyl)propanoate; ethanesulfonate; Ethanol; Fe3+; Formate; glycolaldehyde; glycocholate; D-glucose; L-glutamine; Glycine; Glycyl-L-asparagine; Glycyl-L-aspartate; glycine betaine; Glycerol; Glycerol 3-phosphate; Gly-Cys; Glycyl-L-glutamine; Glycyl-L-glutamate; Glycylleucine; Glycyl-L-methionine; Glycylphenylalanine; Glycylproline; Glycyl-L-tyrosine; proton; Water; Hydrogen sulfide; hexanesulfonate; Hg2+; Isethionic acid; potassium; Maltose; Maltohexaose; maltotriose; methanol; L-methionine; L-methionyl-L-alanine; magnesium; Mn2+; 3-(n-Morpholino)Propanesulfonic Acid; Menaquinone 7; Menaquinone 8; methanesulfonate; Nitrous oxide; Sodium; Nitrosochloramphenicol; Ammonium; nickel; Nitric oxide; Nitrite; Nitrate; Nitrazepam, Benzalin, Neozepam; O2; Lead; L-phenylalanine; Protoheme; hydrogenphosphate; Pimelate; Diphosphate; L-proline; Pyruvate; L-serine; sulfate; Spermidine; Succinate; sulfoacetate; Taurine; taurocholate; taurochenodeoxycholate; Taurodeoxycholic acid; Toluene; L-tryptophan; thiosulfate(2-); L-tyrosine; Zinc.

Boundary reactions, cytoplasm, both ways: Produced biomass; Peptidoglycan polymer (n-1 subunits); Sulfur; Thiocarboxy-[ThiS protein].

Genes: MAPS_RS11115, WP_003874375.1, MAPS_RS20530, MAPS_RS05840, MAPS_RS20535, MAPS_RS11095, MAPS_RS19745, MAPS_RS11150, WP_003872505.1, MAPS_RS02045, MAPS_RS18515, MAPS_RS06345, WP_003874365.1, MAPS_RS12770, WP_003874731.1, MAPS_RS18145, MAPS_RS03675, MAPS_RS11110, MAPS_RS14330, MAPS_RS09400, WP_003874918.1, WP_023882175.1, WP_003876241.1, MAPS_RS11345, MAPS_RS13660, WP_003874423.1, WP_003872849.1, MAPS_RS11090, MAPS_RS05850, WP_023862894.1, MAPS_RS13990, MAPS_RS02245, MAPS_RS06955, MAPS_RS09140, MAPS_RS07010, MAPS_RS20270, MAPS_RS07030, MAPS_RS05655, MAPS_RS09125, MAPS_RS06950, MAPS_RS07020, MAPS_RS12760, MAPS_RS07005, MAPS_RS07035, MAPS_RS17195, MAPS_RS14050, MAPS_RS20245, MAPS_RS18285, MAPS_RS07015, MAPS_RS06685, MAPS_RS07235, MAPS_RS06620, MAPS_RS06690, MAPS_RS01060, MAPS_RS07055, MAPS_RS06675, MAPS_RS06965, MAPS_RS18315, MAPS_RS07025, MAPS_RS07230, MAPS_RS02745, MAPS_RS06930, MAPS_RS03280, MAPS_RS14225, MAPS_RS02820, MAPS_RS06960, MAPS_RS19690, WP_031352203.1, MAPS_RS02230, MAPS_RS14425, MAPS_RS07160, MAPS_RS14035, MAPS_RS14030, MAPS_RS12775, MAPS_RS07295, MAPS_RS14120, MAPS_RS15820, MAPS_RS09145, MAPS_RS12765, MAPS_RS18520, MAPS_RS06970, MAPS_RS11530, MAPS_RS06940, MAPS_RS14520, MAPS_RS20275, MAPS_RS06925, MAPS_RS05685, MAPS_RS05785, MAPS_RS07050, MAPS_RS18310, MAPS_RS14400, MAPS_RS07040, MAPS_RS06935, MAPS_RS06945, MAPS_RS09135, MAPS_RS07335, MAPS_RS07155, MAPS_RS06615, MAPS_RS03565, MAPS_RS12870, MAPS_RS20455, MAPS_RS06695, MAPS_RS20240, MAPS_RS02875, MAPS_RS07045, MAPS_RS07205, MAPS_RS14415, MAPS_RS10985, MAPS_RS07210, MAPS_RS11085, WP_042632820.1, MAPS_RS06680, MAPS_RS14755, MAPS_RS14305, WP_003875049.1, MAPS_RS15240